A KEGG organism pathway
Organism: Yersinia pseudotuberculosis IP 32953 (serotype I) (Prokaryotes > Bacteria > Enterobacteria > Yersinia)
Derived from the reference map by orthology, which does not show that the pathway is active here.

## Reaction sequence 1 (genes listed for only part of it)
(1) L-Glutamate => 4-Aminobutanoate. Reaction R00261. No gene is listed for this step.
(2) 4-Aminobutanoate <=> Succinate semialdehyde. 4-Aminobutanoate + 2-Oxoglutarate <=> Succinate semialdehyde + L-Glutamate (R01648, EC 2.6.1.19). Catalysed by 4-aminobutyrate aminotransferase: goaG (YPTB2810).
(3) Succinate semialdehyde => Succinate. Succinate semialdehyde + NAD+ + H2O <=> Succinate + NADH + H+ (R00713, EC 1.2.1.16). Catalysed by succinate-semialdehyde dehydrogenase / glutarate-semialdehyde dehydrogenase: YPTB1322, YPTB3545. Alternatively: Succinate semialdehyde + NADP+ + H2O <=> Succinate + NADPH + H+ (R00714, EC 1.2.1.16, 1.2.1.79). Catalysed by succinate-semialdehyde dehydrogenase / glutarate-semialdehyde dehydrogenase: YPTB1322, YPTB3545.

## Further reactions
  L-Glutamate <=> Ammonia + 2-Oxoglutarate. L-Glutamate + NADP+ + H2O <=> 2-Oxoglutarate + Ammonia + NADPH + H+ (R00248, EC 1.4.1.13, 1.4.1.4). Catalysed by glutamate dehydrogenase (NADP+): gdhA (YPTB3813); glutamate synthase (NADPH) large chain: gltB (YPTB3502); glutamate synthase (NADPH) small chain: gltD (YPTB3503).
  L-Glutamine + 2-Oxoglutarate => L-Glutamate. 2 L-Glutamate + NADP+ <=> L-Glutamine + 2-Oxoglutarate + NADPH + H+ (R00114, EC 1.4.1.13). Catalysed by glutamate synthase (NADPH) large chain: gltB; glutamate synthase (NADPH) small chain: gltD.
  L-Glutamate => L-Glutamine. ATP + L-Glutamate + Ammonia <=> ADP + Orthophosphate + L-Glutamine (R00253, EC 6.3.1.2). Catalysed by glutamine synthetase: glnA (YPTB0024).
  L-Glutamine => Ammonia + L-Glutamate. L-Glutamine + H2O <=> L-Glutamate + Ammonia (R00256, EC 3.5.1.2, 6.3.5.5). Catalysed by glutaminase: YPTB1937, YPTB3221; carbamoyl-phosphate synthase large subunit: carB (YPTB0624); carbamoyl-phosphate synthase small subunit: carA (YPTB0623).
  L-Glutamine => Carbamoyl phosphate. 2 ATP + L-Glutamine + HCO3- + H2O <=> 2 ADP + Orthophosphate + L-Glutamate + Carbamoyl phosphate (R00575, EC 6.3.5.5). Catalysed by carbamoyl-phosphate synthase large subunit: carB; carbamoyl-phosphate synthase small subunit: carA.
  2-Oxoglutaramate => 2-Oxoglutarate. 2-Oxoglutaramate + H2O <=> 2-Oxoglutarate + Ammonia (R00269, EC 3.5.1.3). Catalysed by omega-amidase: yafV (YPTB0872).
  L-Glutamine => D-Glucosamine 6-phosphate. L-Glutamine + D-Fructose 6-phosphate <=> L-Glutamate + D-Glucosamine 6-phosphate (R00768, EC 2.6.1.16). Catalysed by glutamine---fructose-6-phosphate transaminase (isomerizing): glmS (YPTB3964).
  L-Glutamine => 5-Phosphoribosylamine. 5-Phosphoribosylamine + Diphosphate + L-Glutamate <=> L-Glutamine + 5-Phospho-alpha-D-ribose 1-diphosphate + H2O (R01072, EC 2.4.2.14). Catalysed by amidophosphoribosyltransferase: purF (YPTB2612).
  (S)-1-Pyrroline-5-carboxylate <=> L-Glutamate. (S)-1-Pyrroline-5-carboxylate + NAD+ + 2 H2O <=> L-Glutamate + NADH + H+ (R00707, EC 1.2.1.88). Catalysed by RHH-type transcriptional regulator, proline utilization regulon repressor / proline dehydrogenase / delta 1-pyrroline-5-carboxylate dehydrogenase: putA (YPTB1723).
  (S)-1-Pyrroline-5-carboxylate <=> L-Glutamate. (S)-1-Pyrroline-5-carboxylate + NADP+ + 2 H2O <=> L-Glutamate + NADPH + H+ (R00708, EC 1.2.1.88). Catalysed by RHH-type transcriptional regulator, proline utilization regulon repressor / proline dehydrogenase / delta 1-pyrroline-5-carboxylate dehydrogenase: putA.
  L-Alanine <=> Pyruvate. L-Alanine + 2-Oxoglutarate <=> Pyruvate + L-Glutamate (R00258, EC 2.6.1.2). Catalysed by alanine-synthesizing transaminase: aat (YPTB2589).
  2-Oxosuccinamate => Oxaloacetate. 2-Oxosuccinamate + H2O <=> Oxaloacetate + Ammonia (R00348, EC 3.5.1.3). Catalysed by omega-amidase: yafV.
  L-Aspartate <=> Oxaloacetate. L-Aspartate + 2-Oxoglutarate <=> Oxaloacetate + L-Glutamate (R00355, EC 2.6.1.1). Catalysed by aspartate aminotransferase: aspC (YPTB1434).
  L-Aspartate => Oxaloacetate. L-Aspartate + H2O + Oxygen <=> Oxaloacetate + Ammonia + Hydrogen peroxide (R00357, EC 1.4.3.16). Catalysed by L-aspartate oxidase: nadB (YPTB2898).
  L-Aspartate => L-Asparagine. ATP + L-Aspartate + Ammonia <=> AMP + Diphosphate + L-Asparagine (R00483, EC 6.3.1.1). Catalysed by aspartate--ammonia ligase: asnA (YPTB0003).
  L-Asparagine => L-Aspartate. L-Asparagine + H2O <=> L-Aspartate + Ammonia (R00485, EC 3.5.1.1). Catalysed by L-asparaginase: ansB (YPTB1411), ansA (YPTB2087).
  L-Aspartate => Fumarate. L-Aspartate <=> Fumarate + Ammonia (R00490, EC 4.3.1.1). Catalysed by aspartate ammonia-lyase: aspA (YPTB0402).
  L-Aspartate <=> L-Asparagine. ATP + L-Aspartate + L-Glutamine + H2O <=> AMP + Diphosphate + L-Asparagine + L-Glutamate (R00578, EC 6.3.5.4). Catalysed by asparagine synthase (glutamine-hydrolysing): asnB (YPTB1115).
  L-Aspartate => N6-(1,2-Dicarboxyethyl)-AMP. GTP + IMP + L-Aspartate <=> GDP + Orthophosphate + N6-(1,2-Dicarboxyethyl)-AMP (R01135, EC 6.3.4.4). Catalysed by adenylosuccinate synthase: purA (YPTB0430).
  N6-(1,2-Dicarboxyethyl)-AMP => Fumarate. N6-(1,2-Dicarboxyethyl)-AMP <=> Fumarate + AMP (R01083, EC 4.3.2.2). Catalysed by adenylosuccinate lyase: purB (YPTB2432).
  L-Aspartate => N-Carbamoyl-L-aspartate. Carbamoyl phosphate + L-Aspartate <=> Orthophosphate + N-Carbamoyl-L-aspartate (R01397, EC 2.1.3.2). Catalysed by aspartate carbamoyltransferase catalytic subunit: pyrB (YPTB3531); aspartate carbamoyltransferase regulatory subunit: pyrI (YPTB3532).
  L-Aspartate => N-(L-Arginino)succinate. ATP + L-Citrulline + L-Aspartate <=> AMP + Diphosphate + N-(L-Arginino)succinate (R01954, EC 6.3.4.5). Catalysed by argininosuccinate synthase: argG (YPTB1579).
  N-(L-Arginino)succinate => Fumarate. N-(L-Arginino)succinate <=> Fumarate + L-Arginine (R01086, EC 4.3.2.1). Catalysed by argininosuccinate lyase: argH (YPTB0112).

Name of this pathway: Alanine, aspartate and glutamate metabolism - Yersinia pseudotuberculosis IP 32953 (serotype I)
KEGG pathway yps00250
Class: Metabolism > Amino acid metabolism
